Terpenoid backbone biosynthesis - Bacillus thuringiensis Al Hakam
KEGG pathway btl00900
Organism: Bacillus thuringiensis Al Hakam (Prokaryotes > Bacteria > Bacilli > Bacillus)
Derived from the reference map by orthology, which does not show that the pathway is active here.
Class: Metabolism > Metabolism of terpenoids and polyketides

Terpenoids, also known as isoprenoids, are a large class of natural products consisting of isoprene (C5) units. There are two biosynthetic pathways, the mevalonate pathway and the non-mevalonate pathway or the MEP/DOXP pathway, for the terpenoid building blocks: isopentenyl diphosphate (IPP) and dimethylallyl diphosphate (DMAPP). The action of prenyltransferases then generates higher-order building blocks: geranyl diphosphate (GPP), farsenyl diphosphate (FPP), and geranylgeranyl diphosphate (GGPP), which are the precursors of monoterpenoids (C10), sesquiterpenoids (C15), and diterpenoids (C20), respectively. Condensation of these building blocks gives rise to the precursors of sterols (C30) and carotenoids (C40). The MEP/DOXP pathway is absent in higher animals and fungi, but in green plants the MEP/DOXP and mevalonate pathways co-exist in separate cellular compartments. The MEP/DOXP pathway, operating in the plastids, is responsible for the formation of essential oil monoterpenes and linalyl acetate, some sesquiterpenes, diterpenes, and carotenoids and phytol. The mevalonate pathway, operating in the cytosol, gives rise to triterpenes, sterols, and most sesquiterpenes.

[C5 isoprenoid biosynthesis, non-mevalonate pathway (module M00096, complete in this genome)]
(1) D-Glyceraldehyde 3-phosphate + Pyruvate <=> 1-Deoxy-D-xylulose 5-phosphate. Pyruvate + D-Glyceraldehyde 3-phosphate <=> 1-Deoxy-D-xylulose 5-phosphate + CO2 (R05636, EC 2.2.1.7). Catalysed by 1-deoxy-D-xylulose-5-phosphate synthase: dxs (BALH_3785).
(2) 1-Deoxy-D-xylulose 5-phosphate => 2-C-Methyl-D-erythritol 4-phosphate. 2-C-Methyl-D-erythritol 4-phosphate + NADP+ <=> 1-Deoxy-D-xylulose 5-phosphate + NADPH + H+ (R05688, EC 1.1.1.267). Catalysed by 1-deoxy-D-xylulose-5-phosphate reductoisomerase: BALH_3451.
(3) 2-C-Methyl-D-erythritol 4-phosphate => 4-(Cytidine 5'-diphospho)-2-C-methyl-D-erythritol. 2-C-Methyl-D-erythritol 4-phosphate + CTP <=> 4-(Cytidine 5'-diphospho)-2-C-methyl-D-erythritol + Diphosphate (R05633, EC 2.7.7.60). Catalysed by 2-C-methyl-D-erythritol 4-phosphate cytidylyltransferase: ispD (BALH_0085).
(4) 4-(Cytidine 5'-diphospho)-2-C-methyl-D-erythritol => 2-Phospho-4-(cytidine 5'-diphospho)-2-C-methyl-D-erythritol. 4-(Cytidine 5'-diphospho)-2-C-methyl-D-erythritol + ATP <=> 2-Phospho-4-(cytidine 5'-diphospho)-2-C-methyl-D-erythritol + ADP (R05634, EC 2.7.1.148). Catalysed by 4-diphosphocytidyl-2-C-methyl-D-erythritol kinase: ispE (BALH_0040).
(5) 2-Phospho-4-(cytidine 5'-diphospho)-2-C-methyl-D-erythritol => 2-C-Methyl-D-erythritol 2,4-cyclodiphosphate. 2-Phospho-4-(cytidine 5'-diphospho)-2-C-methyl-D-erythritol <=> 2-C-Methyl-D-erythritol 2,4-cyclodiphosphate + CMP (R05637, EC 4.6.1.12). Catalysed by 2-C-methyl-D-erythritol 2,4-cyclodiphosphate synthase: ispF (BALH_0086).
(6) 2-C-Methyl-D-erythritol 2,4-cyclodiphosphate => 1-Hydroxy-2-methyl-2-butenyl 4-diphosphate. 2-C-Methyl-D-erythritol 2,4-cyclodiphosphate + 2 Reduced ferredoxin <=> 1-Hydroxy-2-methyl-2-butenyl 4-diphosphate + H2O + 2 Oxidized ferredoxin (R08689, EC 1.17.7.1). Catalysed by (E)-4-hydroxy-3-methylbut-2-enyl-diphosphate synthase: ispG (BALH_3871). Alternatively: 1-Hydroxy-2-methyl-2-butenyl 4-diphosphate + H2O + Oxidized flavodoxin <=> 2-C-Methyl-D-erythritol 2,4-cyclodiphosphate + Reduced flavodoxin (R10859, EC 1.17.7.3). Catalysed by (E)-4-hydroxy-3-methylbut-2-enyl-diphosphate synthase: ispG.
(7) 1-Hydroxy-2-methyl-2-butenyl 4-diphosphate => Isopentenyl diphosphate. 1-Hydroxy-2-methyl-2-butenyl 4-diphosphate + 2 Reduced ferredoxin + 2 H+ <=> Isopentenyl diphosphate + 2 Oxidized ferredoxin + H2O (R05884, EC 1.17.7.4). Catalysed by 4-hydroxy-3-methylbut-2-en-1-yl diphosphate reductase: lytB (BALH_3881).
(8) Isopentenyl diphosphate <=> Dimethylallyl diphosphate (R01123, EC 5.3.3.2). Catalysed by isopentenyl-diphosphate Delta-isomerase: BALH_1354.

[C10-C20 isoprenoid biosynthesis, bacteria (module M00364, complete in this genome)]
(1) Dimethylallyl diphosphate + Isopentenyl diphosphate => Geranyl diphosphate. Dimethylallyl diphosphate + Isopentenyl diphosphate <=> Diphosphate + Geranyl diphosphate (R01658, EC 2.5.1.1). Catalysed by geranylgeranyl diphosphate synthase, type II: ispA (BALH_3786).
(2) Geranyl diphosphate + Isopentenyl diphosphate => trans,trans-Farnesyl diphosphate. Geranyl diphosphate + Isopentenyl diphosphate <=> Diphosphate + trans,trans-Farnesyl diphosphate (R02003, EC 2.5.1.10). Catalysed by geranylgeranyl diphosphate synthase, type II: ispA.
(3) trans,trans-Farnesyl diphosphate + Isopentenyl diphosphate => Geranylgeranyl diphosphate. trans,trans-Farnesyl diphosphate + Isopentenyl diphosphate <=> Diphosphate + Geranylgeranyl diphosphate (R02061, EC 2.5.1.29). Catalysed by geranylgeranyl diphosphate synthase, type II: ispA.

[Further reactions]
Acetyl-CoA <=> Acetoacetyl-CoA. 2 Acetyl-CoA <=> CoA + Acetoacetyl-CoA (R00238, EC 2.3.1.9). Catalysed by acetyl-CoA C-acetyltransferase: mmgA (BALH_3262), fadA (BALH_3642), atoB (BALH_4843).
1-Hydroxy-2-methyl-2-butenyl 4-diphosphate => Dimethylallyl diphosphate. Dimethylallyl diphosphate + 2 Oxidized ferredoxin + H2O <=> 1-Hydroxy-2-methyl-2-butenyl 4-diphosphate + 2 Reduced ferredoxin + 2 H+ (R08210, EC 1.17.7.4). Catalysed by 4-hydroxy-3-methylbut-2-en-1-yl diphosphate reductase: lytB.
trans,trans-Farnesyl diphosphate => di-trans,poly-cis-Undecaprenyl diphosphate. trans,trans-Farnesyl diphosphate + 8 Isopentenyl diphosphate <=> di-trans,poly-cis-Undecaprenyl diphosphate + 8 Diphosphate (R06447, EC 2.5.1.31). Catalysed by undecaprenyl diphosphate synthase: BALH_3454.
trans,trans-Farnesyl diphosphate => all-trans-Heptaprenyl diphosphate. trans,trans-Farnesyl diphosphate + 4 Isopentenyl diphosphate <=> all-trans-Heptaprenyl diphosphate + 4 Diphosphate (R09247, EC 2.5.1.30). Catalysed by heptaprenyl diphosphate synthase component 1: BALH_1366; heptaprenyl diphosphate synthase component 2: hepT (BALH_1368).

[Compounds on the reference map, across all species]
Pyruvate; Acetyl-CoA; D-Glyceraldehyde 3-phosphate; Isopentenyl diphosphate; Dimethylallyl diphosphate; Acetoacetyl-CoA; Geranyl diphosphate; Geranylgeranyl diphosphate; (S)-3-Hydroxy-3-methylglutaryl-CoA; (R)-Mevalonate; trans,trans-Farnesyl diphosphate; (R)-5-Phosphomevalonate; (2E,6E)-Farnesol; (R)-5-Diphosphomevalonate; all-trans-Hexaprenyl diphosphate; cis-1,4-Polyisoprene; 2-trans,6-trans-Farnesal; all-trans-Nonaprenyl diphosphate; all-trans-Octaprenyl diphosphate; all-trans-Heptaprenyl diphosphate; all-trans-Pentaprenyl diphosphate; Protein C-terminal S-farnesyl-L-cysteine; di-trans,poly-cis-Undecaprenyl diphosphate; Protein C-terminal S-farnesyl-L-cysteine methyl ester; Phytyl diphosphate; ditrans,polycis-Polyprenyl diphosphate; Polyprenol; 2-C-Methyl-D-erythritol 4-phosphate; 4-(Cytidine 5'-diphospho)-2-C-methyl-D-erythritol; 2-Phospho-4-(cytidine 5'-diphospho)-2-C-methyl-D-erythritol; 1-Deoxy-D-xylulose 5-phosphate; 2-C-Methyl-D-erythritol 2,4-cyclodiphosphate; 1-Hydroxy-2-methyl-2-butenyl 4-diphosphate; Isoprene; 2-cis,6-trans-Farnesyl diphosphate; all-trans-Decaprenyl diphosphate; trans,octacis-Decaprenyl diphosphate; Farnesylcysteine; 2-cis,6-cis-Farnesyl diphosphate; tritrans,heptacis-Undecaprenyl diphosphate; trans,polycis-Polyprenyl diphosphate; S-Farnesyl protein; trans,trans-Farnesyl phosphate; Isopentenyl phosphate; (R)-Mevalonate 3-phosphate; (R)-Mevalonate 3,5-bisphosphate; trans-Anhydromevalonate 5-phosphate

[Modules complete in this genome]
C10-C20 isoprenoid biosynthesis, bacteria (M00364)
C5 isoprenoid biosynthesis, non-mevalonate pathway (M00096)

[Related pathways]
Glycolysis / Gluconeogenesis; Ubiquinone and other terpenoid-quinone biosynthesis; Cysteine and methionine metabolism
